908612.0 (lanl/friendlyNets): Pentose phosphate pathway
Organism: Alistipes sp. HGB5
8 reactions and 10 genes.
The model file names no subsystems; reactions are grouped by the subsystem or pathway that their identifiers have in BiGG, VMH, KEGG or MetaCyc, so a group may be only a fragment of its pathway.

reaction | equation | compartment | EC | gene rule | PMID
rxn00772_c0: ATP:D-ribose 5-phosphotransferase | ATP + D-Ribose -> ADP + H+ + ribose-5-phosphate | cytosol | 2.7.1.15 | EFR57087.1 or EFR57854.1 | -
rxn00777_c0: D-ribose-5-phosphate aldose-ketose-isomerase | ribose-5-phosphate <-> D-Ribulose5-phosphate | cytosol | 5.3.1.6 | EFR57021.1 | -
rxn01116_c0: D-Ribulose-5-phosphate 3-epimerase | D-Ribulose5-phosphate <-> D-Xylulose5-phosphate | cytosol | 5.1.3.1 | EFR58351.1 | -
rxn01200_c0: Sedoheptulose-7-phosphate:D-glyceraldehyde-3-phosphate glycolaldehyde transferase | Glyceraldehyde3-phosphate + Sedoheptulose7-phosphate <-> ribose-5-phosphate + D-Xylulose5-phosphate | cytosol | 2.2.1.1 | EFR58958.1 or EFR56734.1 or EFR58985.1 | -
rxn00770_c0: ATP:D-ribose-5-phosphate diphosphotransferase | ATP + ribose-5-phosphate <-> AMP + H+ + PRPP | cytosol | 2.7.6.1 | EFR59005.1 | -
rxn00784_c0: 2-deoxy-D-ribose-5-phosphate acetaldehyde-lyase (D-glyceraldehyde-3-phosphate-forming) | deoxyribose-5-phosphate <-> Acetaldehyde + Glyceraldehyde3-phosphate | cytosol | 4.1.2.4 | EFR58605.1 | -
rxn01333_c0: sedoheptulose-7-phosphate:D-glyceraldehyde-3-phosphate glyceronetransferase | Sedoheptulose7-phosphate + Glyceraldehyde3-phosphate <-> D-fructose-6-phosphate + D-Erythrose4-phosphate | cytosol | 2.2.1.2 | EFR58976.1 | -
rxn01987_c0: Deoxyribokinase | ADP + H+ + deoxyribose-5-phosphate <-> Thyminose + ATP | cytosol | 2.7.1.15 | EFR57087.1 or EFR57854.1 | -

Genes: EFR57021.1, EFR57087.1, EFR57854.1, EFR58351.1, EFR58976.1, EFR58605.1, EFR59005.1, EFR58958.1, EFR56734.1, EFR58985.1